# Sulfur relay system - Acinetobacter sp. LUNF3
KEGG pathway acif04122
Organism: Acinetobacter sp. LUNF3 (Prokaryotes > Bacteria > other Gammaproteobacteria > Acinetobacter)
Derived from the reference map by orthology, which does not show that the pathway is active here.
Only part of this genome's gene assignments is listed here.
Class: Genetic Information Processing > Folding, sorting and degradation

Interactions and regulation (reference wiring, genes placed by orthology)
tusD activates MN200_08815 [tusE].
MN200_08815 [tusE] activates mnmA by binding.

Genes
mnmA (MN200_05650): tRNA-uridine 2-sulfurtransferase [K00566; EC 2.8.1.13]
thiS (MN200_10600): sulfur carrier protein [K03154]
moaA (MN200_10370): GTP 3',8-cyclase [K03639; EC 4.1.99.22]
moaA (MN200_11185): GTP 3',8-cyclase [K03639; EC 4.1.99.22]
tusD (MN200_08800): tRNA 2-thiouridine synthesizing protein D [K07235; EC 2.8.1.-]
MN200_08815: TusE/DsrC/DsvC family sulfur relay protein [K11179; EC 2.8.1.-]
MN200_09950: HesA/MoeB/ThiF family protein [K21029; EC 2.7.7.80]
